Pantoea.dispersa_27_model (LanCong07/maize): ATP-driven transport
Organism: Pantoea dispersa
10 reactions and 1 gene.
The model file names no subsystems; reactions are grouped by the subsystem or pathway that their identifiers have in BiGG, VMH, KEGG or MetaCyc, so a group may be only a fragment of its pathway.

1. L-arginine transport via ABC system, EC 3.6.3.21
   L-Arginine [extracellular space] + ATP [cytosol] + H2O [cytosol] => ADP [cytosol] + L-Arginine [cytosol] + H+ [cytosol] + Phosphate [cytosol]
   Genes: bin2_fa_40
   Rhea 29879, 29880; MetaNetX MNXR95952

2. L-asparagine transport via ABC system
   L-Asparagine [extracellular space] + ATP [cytosol] + H2O [cytosol] => ADP [cytosol] + L-Asparagine [cytosol] + H+ [cytosol] + Phosphate [cytosol]
   Genes: bin2_fa_40
   MetaNetX MNXR96065

3. Glycine transport via ABC system
   ATP [cytosol] + Glycine [extracellular space] + H2O [cytosol] => ADP [cytosol] + Glycine [cytosol] + H+ [cytosol] + Phosphate [cytosol]
   Genes: bin2_fa_40
   MetaNetX MNXR100367

4. L-lysine transport via ABC system, EC 3.6.3.21
   ATP [cytosol] + H2O [cytosol] + L-Lysine [extracellular space] => ADP [cytosol] + H+ [cytosol] + L-Lysine [cytosol] + Phosphate [cytosol]
   Genes: bin2_fa_40
   Rhea 29887, 29888; MetaNetX MNXR101265

5. PHEabc
   ATP [cytosol] + H2O [cytosol] + L-Phenylalanine [extracellular space] => ADP [cytosol] + H+ [cytosol] + L-Phenylalanine [cytosol] + Phosphate [cytosol]
   Genes: bin2_fa_40

6. L-serine transport via ABC system
   ATP [cytosol] + H2O [cytosol] + L-Serine [extracellular space] => ADP [cytosol] + H+ [cytosol] + Phosphate [cytosol] + L-Serine [cytosol]
   Genes: bin2_fa_40
   MetaNetX MNXR104351

7. TAGabc
   ATP [cytosol] + H2O [cytosol] + D-Tagaturonate [extracellular space] => ADP [cytosol] + 2 H+ [cytosol] + Phosphate [cytosol] + D-Tagaturonate [cytosol]

8. L-threonine transport via ABC system
   ATP [cytosol] + H2O [cytosol] + L-Threonine [extracellular space] => ADP [cytosol] + H+ [cytosol] + Phosphate [cytosol] + L-Threonine [cytosol]
   Genes: bin2_fa_40
   MetaNetX MNXR104849

9. TRPabc
   ATP [cytosol] + H2O [cytosol] + L-Tryptophan [extracellular space] => ADP [cytosol] + H+ [cytosol] + Phosphate [cytosol] + L-Tryptophan [cytosol]
   Genes: bin2_fa_40

10. TYRabc
   ATP [cytosol] + H2O [cytosol] + L-Tyrosine [extracellular space] => ADP [cytosol] + H+ [cytosol] + Phosphate [cytosol] + L-Tyrosine [cytosol]
   Genes: bin2_fa_40